Cardiolipin Biosynthesis CL(15:0/i-20:0/21:0/23:0) (SMP0636416)

Organism: Rattus norvegicus
Category: Metabolite Pathway / Metabolic
Propagated by homology from SMP0205533

Summary:
Cardiolipin (CL) is an important component of the inner mitochondrial membrane where it constitutes about 20% of the total lipid composition. It is essential for the optimal function of numerous enzymes that are involved in mitochondrial energy metabolism (Wikipedia). Cardiolipin biosynthesis occurs mainly in the mitochondria, but there also exists an alternative synthesis route for CDP-diacylglycerol that takes place in the endoplasmic reticulum. This second route may supplement this pathway. All membrane-localized enzymes are coloured dark green in the image. First, dihydroxyacetone phosphate (or glycerone phosphate) from glycolysis is used by the cytosolic enzyme glycerol-3-phosphate dehydrogenase [NAD(+)] to synthesize sn-glycerol 3-phosphate. Second, the mitochondrial outer membrane enzyme glycerol-3-phosphate acyltransferase esterifies an acyl-group to the sn-1 position of sn-glycerol 3-phosphate to form 1-acyl-sn-glycerol 3-phosphate (lysophosphatidic acid or LPA). Third, the enzyme 1-acyl-sn-glycerol-3-phosphate acyltransferase converts LPA into phosphatidic acid (PA or 1,2-diacyl-sn-glycerol 3-phosphate) by esterifying an acyl-group to the sn-2 position of the glycerol backbone. PA is then transferred to the inner mitochondrial membrane to continue cardiolipin synthesis. Fourth, magnesium-dependent phosphatidate cytidylyltransferase catalyzes the conversion of PA into CDP-diacylglycerol. Fifth, CDP-diacylglycerol--glycerol-3-phosphate 3-phosphatidyltransferase synthesizes phosphatidylglycerophosphate (PGP). Sixth, phosphatidylglycerophosphatase and protein-tyrosine phosphatase dephosphorylates PGP to form phosphatidylglycerol (PG). Last, cardiolipin synthase catalyzes the synthesis of cardiolipin by transferring a phosphatidyl group from a second CDP-diacylglycerol to PG. It requires a divalent metal cation cofactor.

References:
PMID 15057822, PMID 22673903, PMID 15489334, PMID 15632090